Reactions with no subsystem in an organism or community that the file does not name
Subsystem of SRR9205712.asm1 (Gibbons-Lab/2021_microbiome_course_data), a genome-scale metabolic model of an organism or community that the file does not name. It holds 46 reactions and 35 genes.

- Nicotinamide adenine dinucleotide - reduced + Phenylacetaldehyde <-> Nicotinamide adenine dinucleotide + Phenylethyl alcohol in the cytosol. Aryl alcohol dehydrogenase, encoded by k141_51_105.
- 3'-Phosphoadenylylselenate + Reduced thioredoxin -> 2 H+ + Adenosine 3',5'-bisphosphate + Selenite + Oxidized thioredoxin in the cytosol. Phosphoadenylyl selenate reductase  thioredoxin, encoded by k141_103_120 or k141_77_145.
- 5-amino-1-(5-phospho-D-ribosyl)imidazole + S-Adenosyl-L-methionine -> 4-Amino-2-methyl-5-phosphomethylpyrimidine + Carbon monoxide + 5'-Deoxyadenosine + Formate + H+ + L-Methionine in the cytosol. Phosphomethylpyrimidine synthase, encoded by k141_20_111.
- 4-Amino-2-methyl-5-phosphomethylpyrimidine + ATP -> 2-Methyl-4-amino-5-hydroxymethylpyrimidine diphosphate + ADP + H+ in the cytosol. 4-amino-5-hydroxymethyl-2-methylpyrimidine 5-phosphotransferase (ATP), no gene assigned.
- 0.000223 10-Formyltetrahydrofolate + 0.513689 L-Alanine + 0.000223 S-Adenosyl-L-methionine + 0.295792 L-Arginine + 0.241055 L-Asparagine + 0.241055 L-Aspartate + 54.1248 ATP + 0.005205 Calcium + 0.005205 Chloride + 0.000576 Coenzyme A + 0.0001 Co2+ + 0.133508 CTP + 0.000709 Copper + 0.09158 L-Cysteine + 0.026166 DATP + 0.027017 DCTP + 0.027017 DGTP + 0.026166 DTTP + 0.000223 Flavin adenine dinucleotide oxidized + 0.006715 Fe2+ + 0.007808 Iron (Fe3+) + 0.26316 L-Glutamine + 0.26316 L-Glutamate + 0.612638 Glycine + 0.215096 GTP + 48.6015 H2O + 0.094738 L-Histidine + 0.290529 L-Isoleucine + 0.195193 Potassium + 0.450531 L-Leucine + 0.343161 L-Lysine + 0.153686 L-Methionine + 0.008675 Magnesium + 0.000223 5,10-Methylenetetrahydrofolate + 0.000691 Manganese + 0.0001 Menaquinol 8 + 0.001831 Nicotinamide adenine dinucleotide + 0.000447 Nicotinamide adenine dinucleotide phosphate + 0.185265 L-Phenylalanine + 0.221055 L-Proline + 0.000223 Pyridoxal 5'-phosphate + 0.000223 Riboflavin C17H20N4O6 + 0.215792 L-Serine + 0.004338 Sulfate + 0.000223 5,6,7,8-Tetrahydrofolate + 0.000223 Thiamine diphosphate + 0.253687 L-Threonine + 0.056843 L-Tryptophan + 0.137896 L-Tyrosine + 0.1 Undecaprenyl-diphospho-N-acetylmuramoyl-(N-acetylglucosamine)-L-ala-D-glu-meso-2,6-diaminopimeloyl-D-ala-D-ala + 0.144104 UTP + 0.423162 L-Valine + 0.000341 Zinc -> 53.95 ADP + 53.95 H+ + 53.9457 Phosphate + 0.773903 Diphosphate in the cytosol. Biomass reaction, no gene assigned.
- Ethanol + Pyrroloquinoline-quinone -> Acetaldehyde + Reduced pyrroloquinoline-quinone in the periplasm. Alcohol dehydrogenase  forward rxn  ethanol   acetaldehyde, no gene assigned.
- Chorismate + Ammonia -> Anthranilate + H2O + Pyruvate in the cytosol. Anthranilate synthase (NH3), encoded by k141_68_86 and k141_68_87.
- 2 H+ + Pyruvate + Thiamine diphosphate -> 2-(alpha-Hydroxyethyl)thiamine diphosphate + CO2 in the cytosol. Pyruvate acetaldehydetransferase (decarboxylating), encoded by k141_118_13 and k141_57_143.
- 2-(alpha-Hydroxyethyl)thiamine diphosphate + 2-Oxobutanoate -> (S)-2-Aceto-2-hydroxybutanoate + H+ + Thiamine diphosphate in the cytosol. 2-aceto-2-hydroxybutanoate synthase, encoded by k141_118_13 and k141_57_143.
- 2-(alpha-Hydroxyethyl)thiamine diphosphate <-> Acetaldehyde + Thiamine diphosphate in the cytosol. PDC, no gene assigned.
- 2-(alpha-Hydroxyethyl)thiamine diphosphate + Pyruvate -> (S)-2-Acetolactate + H+ + Thiamine diphosphate in the cytosol. Acetolactate synthase, encoded by k141_118_13 and k141_57_143.
- 2 H+ + Nicotinamide adenine dinucleotide - reduced + Ammonia + Pyruvate -> L-Alanine + H2O + Nicotinamide adenine dinucleotide in the cytosol. L-alanine dehydrogenase, encoded by k141_60_20.
- L-Aspartate + H2O + O2 -> Hydrogen peroxide + H+ + Ammonia + Oxaloacetate in the cytosol. L-aspartate oxidase (deaminating; oxaloacetate), encoded by k141_90_99.
- 2 Hydrogen peroxide -> 2 H2O + O2 in the periplasm. Catalase  periplasm, encoded by k141_57_56.
- ATP + Ammonia + UTP -> ADP + CTP + H+ + Phosphate in the cytosol. CTP synthase (NH3), encoded by k141_20_187.
- N2-Formyl-N1-(5-phospho-D-ribosyl)glycinamide + 2 H+ + 5,6,7,8-Tetrahydrofolate -> N1-(5-Phospho-D-ribosyl)glycinamide + H2O + 5,10-Methenyltetrahydrofolate in the cytosol. FGFT, encoded by k141_20_53 or k141_87_12.
- Flavodoxin (oxidized) - obsolete + H+ + Nicotinamide adenine dinucleotide phosphate - reduced -> Flavodoxin (reduced) - obsolete + Nicotinamide adenine dinucleotide phosphate in the cytosol. Flavodoxin reductase (NADPH) (EC 1.19.1.1), encoded by k141_59_33 or k141_68_71.
- D-Galactose <-> Alpha D galactose in the cytosol. Aldose 1 epimerase, encoded by k141_58_74.
- Alpha D galactose + ATP -> ADP + Alpha-D-Galactose 1-phosphate + H+ in the cytosol. Galactokinase, encoded by k141_58_76.
- ATP + L-Glutamate + Ammonia -> ADP + L-Glutamine + Phosphate in the cytosol. Glutamine synthetase, encoded by k141_112_158 or k141_68_99.
- ATP + L-Glutamate + TRNA (Glu) -> AMP + L-Glutamyl-tRNA(Glu) + Diphosphate in the cytosol. Glutamyl tRNA synthetase, encoded by k141_34_10.
- L-Histidinol + Nicotinamide adenine dinucleotide -> 2 H+ + L-Histidinal + Nicotinamide adenine dinucleotide - reduced in the cytosol. Histidinol dehydrogenase, encoded by k141_77_127.
- H2O + L-Histidinal + Nicotinamide adenine dinucleotide -> H+ + L-Histidine + Nicotinamide adenine dinucleotide - reduced in the cytosol. Histidinal dehydrogenase, encoded by k141_77_127.
- H2O + 4 Porphobilinogen -> 4 H+ + Hydroxymethylbilane + 4 Ammonia in the cytosol. Hydroxymethylbilane synthase, no gene assigned.
- 2-C-methyl-D-erythritol 2,4-cyclodiphosphate + 2 Reduced ferredoxin + H+ -> 2 Oxidized ferredoxin + 1-hydroxy-2-methyl-2-(E)-butenyl 4-diphosphate + H2O in the cytosol. 2C-methyl-D-erythritol 2,4 cyclodiphosphate dehydratase (FRDX), encoded by k141_3_54.
- Hydrogen peroxide + H+ + Nicotinamide adenine dinucleotide - reduced -> 2 H2O + Nicotinamide adenine dinucleotide in the cytosol. NADH peroxidase (EC 1.11.1.1), encoded by k141_3_28 or (k141_3_344 and k141_3_345).
- H+ + Nicotinamide adenine dinucleotide - reduced + O2 -> Hydrogen peroxide + Nicotinamide adenine dinucleotide in the cytosol. NADH oxidase (EC 1.6.3.1, 1.6.3.3), encoded by k141_35_227 or k141_3_28.
- H+ + O-Succinylbenzoyl-CoA -> 1,4-Dihydroxy-2-naphthoyl-CoA + H2O in the cytosol. Naphthoate synthase a, encoded by k141_6_39.
- 1,4-Dihydroxy-2-naphthoyl-CoA + H2O -> Coenzyme A + 1,4-Dihydroxy-2-naphthoate + H+ in the cytosol. Naphthoate synthase b, no gene assigned.
- Nicotinamide adenine dinucleotide + O-Phospho-4-hydroxy-L-threonine -> 2-Amino-3-oxo-4-phosphonooxybutyrate + H+ + Nicotinamide adenine dinucleotide - reduced in the cytosol. Pyrodoxine-5-phosphate synthase a, encoded by k141_54_1.
- 2-Amino-3-oxo-4-phosphonooxybutyrate + H+ -> 3-Amino-2-oxopropyl phosphate + CO2 in the cytosol. Pyrodoxine-5-phosphate synthase b, no gene assigned.
- 3-Amino-2-oxopropyl phosphate + 1-deoxy-D-xylulose 5-phosphate <-> 2 H2O + H+ + Pyridoxine 5'-phosphate + Phosphate in the cytosol. Pyrodoxine-5-phosphate synthase c, encoded by k141_35_2.
- Farnesyl diphosphate + 4 Isopentenyl diphosphate -> All-trans-Heptaprenyl diphosphate + 4 Diphosphate in the cytosol. Prenyl transferase, encoded by k141_90_10.
- C'-(3-Indolyl)-glycerol 3-phosphate -> Glyceraldehyde 3-phosphate + Indole in the cytosol. Tryptophan synthase, encoded by k141_68_82 and k141_68_88.
- Indole + L-Serine <-> H2O + L-Tryptophan in the cytosol. Tryptophan synthase, encoded by k141_68_82 and k141_68_88.
- Indolepyruvate + L-Phenylalanine <-> Phenylpyruvate + L-Tryptophan in the cytosol. Aromatic amino acid aminotransferase phenylalanine, encoded by k141_89_6.
- 4-Methyl-2-oxopentanoate + L-Phenylalanine <-> L-Leucine + Phenylpyruvate in the cytosol. Aromatic amino acid aminotransferase phenylalanine, encoded by k141_89_6.
- 4-Methyl-2-oxopentanoate + L-Tryptophan <-> Indolepyruvate + L-Leucine in the cytosol. Aromatic amino acid aminotransferase tryptophan, encoded by k141_89_6.
- (S)-3-Methyl-2-oxopentanoate + L-Tryptophan <-> L-Isoleucine + Indolepyruvate in the cytosol. Aromatic amino acid aminotransferase tryptophan, encoded by k141_89_6.
- (S)-3-Methyl-2-oxopentanoate + L-Phenylalanine <-> L-Isoleucine + Phenylpyruvate in the cytosol. Aromatic amino acid aminotransferase phenylalanine, encoded by k141_89_6.
- (S)-3-Methyl-2-oxopentanoate + L-Tyrosine <-> 3-(4-Hydroxyphenyl)pyruvate + L-Isoleucine in the cytosol. Aromatic amino acid aminotransferase tyrosine, encoded by k141_89_6.
- 4-Methyl-2-oxopentanoate + L-Tyrosine <-> 3-(4-Hydroxyphenyl)pyruvate + L-Leucine in the cytosol. Aromatic amino acid aminotransferase tyrosine, encoded by k141_89_6.
- Phenylpyruvate + L-Tyrosine <-> 3-(4-Hydroxyphenyl)pyruvate + L-Phenylalanine in the cytosol. Aromatic amino acid aminotransferase tyrosine, encoded by k141_89_6.
- Indolepyruvate + L-Tyrosine <-> 3-(4-Hydroxyphenyl)pyruvate + L-Tryptophan in the cytosol. Aromatic amino acid aminotransferase tyrosine, encoded by k141_89_6.
- Glyoxylate + 2 H+ + Nicotinamide adenine dinucleotide - reduced + Ammonia -> Glycine + H2O + Nicotinamide adenine dinucleotide in the cytosol. Glycine oxidoreductase (NADH), encoded by k141_60_20.
- Glycine + H2O + O2 -> Glyoxylate + Hydrogen peroxide + H+ + Ammonia in the cytosol. Glycine oxidase, encoded by k141_20_110.

Genes: k141_51_105, k141_118_13, k141_57_143, k141_103_120, k141_77_145, k141_20_111, k141_60_20, k141_68_86, k141_68_87, k141_90_99, k141_57_56, k141_20_187, k141_20_53, k141_87_12, k141_59_33, k141_68_71, k141_58_76, k141_58_74, k141_112_158, k141_68_99, k141_34_10, k141_20_110, k141_77_127, k141_3_54, k141_3_28, k141_3_344, k141_3_345, k141_35_227, k141_6_39, k141_54_1, k141_35_2, k141_90_10, k141_68_82, k141_68_88, k141_89_6